Pathway: Metabolic pathways - Yersinia enterocolitica subsp. palearctica Y11 (serotype:0:3) (part 5 of 9)
KEGG pathway yey01100
Organism: Yersinia enterocolitica subsp. palearctica Y11 (serotype:0:3) (Prokaryotes > Bacteria > Enterobacteria > Yersinia)
Genes are placed on KEGG's reference pathway by orthology. The organism may not use every step.

Cysteine biosynthesis, serine => cysteine (module M00021, complete in this genome)
2. O-Acetyl-L-serine + Hydrogen sulfide <=> L-Cysteine. O-Acetyl-L-serine + Hydrogen sulfide <=> L-Cysteine + Acetate (R00897, EC 2.5.1.47). Catalysed by cysteine synthase: Y11_00751, Y11_20431.

Cysteine biosynthesis, homocysteine + serine => cysteine (module M00338, complete in this genome)
1. L-Serine + L-Homocysteine <=> L-Cystathionine. L-Serine + L-Homocysteine <=> L-Cystathionine + H2O (R01290, EC 4.2.1.22). Catalysed by cystathionine beta-synthase: Y11_03511.
2. L-Cystathionine <=> L-Cysteine. L-Cystathionine + H2O <=> L-Cysteine + Ammonia + 2-Oxobutanoate (R01001, EC 4.4.1.1). Catalysed by cystathionine gamma-lyase: Y11_03501.

Glutathione biosynthesis, glutamate => glutathione (module M00118, complete in this genome)
1. L-Glutamate <=> gamma-L-Glutamyl-L-cysteine. ATP + L-Glutamate + L-Cysteine <=> ADP + Orthophosphate + gamma-L-Glutamyl-L-cysteine (R00894, EC 6.3.2.2). Catalysed by glutamate---cysteine ligase: Y11_22121.
2. gamma-L-Glutamyl-L-cysteine <=> Glutathione. ATP + gamma-L-Glutamyl-L-cysteine + Glycine <=> ADP + Orthophosphate + Glutathione (R00497, EC 6.3.2.3). Catalysed by glutathione synthase: Y11_23291.

Phosphate acetyltransferase-acetate kinase pathway, acetyl-CoA => acetate (module M00579, complete in this genome)
1. Acetyl-CoA <=> Acetyl phosphate. Acetyl-CoA + Orthophosphate <=> CoA + Acetyl phosphate (R00230, EC 2.3.1.8). Catalysed by phosphate acetyltransferase: Y11_02031.
2. Acetyl phosphate <=> Acetate. ATP + Acetate <=> ADP + Acetyl phosphate (R00315, EC 2.7.2.1). Catalysed by acetate kinase: Y11_02051.

Glycogen degradation, glycogen => glucose-6P (module M00855, complete in this genome)
1. Starch <=> D-Glucose 1-phosphate. Starch + Orthophosphate <=> Amylose + D-Glucose 1-phosphate (R02111, EC 2.4.1.1). Catalysed by glycogen phosphorylase: Y11_31881, Y11_31961; 4-alpha-glucanotransferase: Y11_31971; glycogen debranching enzyme: Y11_31851.
2. D-Glucose 1-phosphate <=> D-Glucose 6-phosphate (R08639, EC 5.4.2.2). Catalysed by phosphoglucomutase: Y11_18871.

Proline degradation, proline => glutamate (module M00970, complete in this genome)
1. L-Proline <=> (S)-1-Pyrroline-5-carboxylate. L-Proline + Quinone <=> (S)-1-Pyrroline-5-carboxylate + Hydroquinone (R01253, EC 1.5.5.2). Catalysed by RHH-type transcriptional regulator, proline utilization regulon repressor / proline dehydrogenase / delta 1-pyrroline-5-carboxylate dehydrogenase: transcriptional (Y11_13911).
2. (S)-1-Pyrroline-5-carboxylate <=> L-Glutamate 5-semialdehyde. L-Glutamate 5-semialdehyde <=> (S)-1-Pyrroline-5-carboxylate + H2O (R03314). Non-enzymatic.
3. L-Glutamate 5-semialdehyde <=> L-Glutamate. L-Glutamate 5-semialdehyde + NADP+ + H2O <=> L-Glutamate + NADPH + H+ (R13148, EC 1.2.1.88). Catalysed by RHH-type transcriptional regulator, proline utilization regulon repressor / proline dehydrogenase / delta 1-pyrroline-5-carboxylate dehydrogenase: transcriptional.

UDP-ManNAcA biosynthesis, UDP-GlcNAc => UDP-ManNAcA (module M01014, complete in this genome)
1. UDP-N-acetyl-alpha-D-glucosamine <=> UDP-N-acetyl-D-mannosamine (R00420, EC 5.1.3.14). Catalysed by UDP-N-acetylglucosamine 2-epimerase (non-hydrolysing): Y11_33691.
2. UDP-N-acetyl-D-mannosamine <=> UDP-N-acetyl-D-mannosaminouronate. UDP-N-acetyl-D-mannosamine + 2 NAD+ + H2O <=> UDP-N-acetyl-D-mannosaminouronate + 2 NADH + 2 H+ (R03317, EC 1.1.1.336). Catalysed by UDP-N-acetyl-D-mannosaminuronic acid dehydrogenase: Y11_33701.

Cobalamin biosynthesis, anaerobic, uroporphyrinogen III => sirohydrochlorin => cobyrinate a,c-diamide (module M00924, partly present)
1. Uroporphyrinogen III <=> Precorrin 2. Reaction R03194 (siroheme, Y11_16351, Y11_31571, Y11_33841), as in step 6 of module M00846.
2. Precorrin 2 <=> Sirohydrochlorin. Reaction R03947 (siroheme), as in step 7 of module M00846.
3. Sirohydrochlorin <=> Cobalt-sirohydrochlorin. Sirohydrochlorin + Cobalt ion <=> Cobalt-sirohydrochlorin + 2 H+ (R05807, EC 4.99.1.3). Catalysed by sirohydrochlorin cobaltochelatase: Y11_16011.
4. Cobalt-sirohydrochlorin <=> Cobalt-factor III. Cobalt-sirohydrochlorin + S-Adenosyl-L-methionine <=> Cobalt-factor III + S-Adenosyl-L-homocysteine (R05808, EC 2.1.1.151). Catalysed by precorrin-2/cobalt-factor-2 C20-methyltransferase: Y11_16001.
5. Cobalt-factor III <=> Cobalt-precorrin 4. S-Adenosyl-L-methionine + Cobalt-factor III + Reduced acceptor <=> S-Adenosyl-L-homocysteine + Cobalt-precorrin 4 + Acceptor (R11580, EC 2.1.1.272). Catalysed by precorrin-3B C17-methyltransferase / cobalt-factor III methyltransferase: Y11_16031.
6. Cobalt-precorrin 4 <=> Cobalt-precorrin 5A. Cobalt-precorrin 4 + S-Adenosyl-L-methionine <=> Cobalt-precorrin 5A + S-Adenosyl-L-homocysteine (R05810, EC 2.1.1.271). Catalysed by precorrin-4/cobalt-precorrin-4 C11-methyltransferase: Y11_16051.
7. Cobalt-precorrin 5A <=> Cobalt-precorrin 5B. Cobalt-precorrin 5A + H2O <=> Cobalt-precorrin 5B + Acetaldehyde (R07772, EC 3.7.1.12). Catalysed by cobalt-precorrin 5A hydrolase: Y11_16041.
8. Cobalt-precorrin 5B <=> Cobalt-precorrin 6. Cobalt-precorrin 5B + S-Adenosyl-L-methionine <=> Cobalt-precorrin 6 + S-Adenosyl-L-homocysteine (R07773, EC 2.1.1.195). Catalysed by cobalt-precorrin-5B (C1)-methyltransferase: Y11_16081.
9. Cobalt-precorrin 6 <=> Cobalt-dihydro-precorrin 6. Cobalt-precorrin 6 + NADH + H+ <=> Cobalt-dihydro-precorrin 6 + NAD+ (R05812, EC 1.3.1.106). Catalysed by precorrin-6A/cobalt-precorrin-6A reductase: Y11_16021.
10. Cobalt-dihydro-precorrin 6 <=> Cobalt-precorrin 7. Cobalt-dihydro-precorrin 6 + S-Adenosyl-L-methionine <=> Cobalt-precorrin 7 + S-Adenosyl-L-homocysteine + CO2 (R07774, EC 2.1.1.196). Catalysed by cobalt-precorrin-6B (C15)-methyltransferase: Y11_16061.
11. Cobalt-precorrin 7 <=> Cobalt-precorrin 8. Cobalt-precorrin 7 + S-Adenosyl-L-methionine <=> Cobalt-precorrin 8 + S-Adenosyl-L-homocysteine (R07775, EC 2.1.1.289). Catalysed by cobalt-precorrin-7 (C5)-methyltransferase: Y11_16071.
12. Cobalt-precorrin 8 <=> Cobyrinate (R05814, EC 5.4.99.60). Catalysed by precorrin-8X/cobalt-precorrin-8 methylmutase: Y11_16091.
13. Cobyrinate <=> Cob(II)yrinate a,c diamide. Cobyrinate + 2 L-Glutamine + 2 ATP + 2 H2O <=> Cob(II)yrinate a,c diamide + 2 L-Glutamate + 2 ADP + 2 Orthophosphate (R05815, EC 6.3.5.11). Catalysed by cobyrinic acid a,c-diamide synthase: Y11_16111.

Reductive pentose phosphate cycle (Calvin cycle) (module M00165, partly present)
1. CO2 + D-Ribulose 1,5-bisphosphate <=> 3-Phospho-D-glycerate. Reaction R00024. No gene is listed for this step.
2. 3-Phospho-D-glycerate <=> 3-Phospho-D-glyceroyl phosphate. Reaction R01512 (Y11_23141), as in step 7 of module M00001.
3. 3-Phospho-D-glyceroyl phosphate <=> D-Glyceraldehyde 3-phosphate. Reaction R01061 (Y11_11301), as in step 6 of module M00001.
4. D-Glyceraldehyde 3-phosphate <=> Glycerone phosphate. Reaction R01015 (Y11_28361), as in step 5 of module M00001.
5. D-Glyceraldehyde 3-phosphate + Glycerone phosphate <=> D-Fructose 1,6-bisphosphate. Reaction R01068 (Y11_23131), as in step 4 of module M00001.
6. D-Fructose 1,6-bisphosphate <=> D-Fructose 6-phosphate. Reaction R00762 (Y11_28281, Y11_36481), as in step 8 of module M00003.
7. D-Fructose 6-phosphate + D-Glyceraldehyde 3-phosphate <=> D-Erythrose 4-phosphate + D-Xylulose 5-phosphate. Reaction R01067 (Y11_23161), as in step 8 of module M00004.
8. D-Erythrose 4-phosphate + Glycerone phosphate <=> Sedoheptulose 1,7-bisphosphate. Sedoheptulose 1,7-bisphosphate <=> Glycerone phosphate + D-Erythrose 4-phosphate (R01829, EC 4.1.2.13). Catalysed by fructose-bisphosphate aldolase, class II: Y11_23131.
9. From the product of step 7: D-Erythrose 4-phosphate + D-Fructose 6-phosphate <=> Sedoheptulose 7-phosphate + D-Glyceraldehyde 3-phosphate. Reaction R08575 (Y11_38361), as in step 7 of module M00004.
10. From the product of step 8: Sedoheptulose 1,7-bisphosphate <=> Sedoheptulose 7-phosphate. Reaction R01845. No gene is listed for this step.
11. Sedoheptulose 7-phosphate + D-Glyceraldehyde 3-phosphate <=> D-Ribose 5-phosphate + D-Xylulose 5-phosphate. Reaction R01641 (Y11_23161), as in step 6 of module M00004.
12. D-Ribose 5-phosphate <=> D-Ribulose 5-phosphate. Reaction R01056 (Y11_23041), as in step 5 of module M00004.
13. From the product of step 11: D-Xylulose 5-phosphate <=> D-Ribulose 5-phosphate. Reaction R01529 (Y11_32371), as in step 4 of module M00004.
14. D-Ribulose 5-phosphate <=> D-Ribulose 1,5-bisphosphate. ATP + D-Ribulose 5-phosphate <=> ADP + D-Ribulose 1,5-bisphosphate (R01523, EC 2.7.1.19). Catalysed by phosphoribulokinase: Y11_32581.

Reductive citrate cycle (Arnon-Buchanan cycle) (module M00173, partly present)
1. Acetyl-CoA <=> Pyruvate. Reaction R01196 (Y11_08871), as in the alternative to steps 1-3 of module M00307. Alternatively: Reaction R10866 (Y11_08871), as in the alternative to steps 1-3 of module M00307.
2. Pyruvate <=> Phosphoenolpyruvate. ATP + Pyruvate + H2O <=> AMP + Phosphoenolpyruvate + Orthophosphate (R00199, EC 2.7.9.2). Catalysed by pyruvate, water dikinase: Y11_08141.
3. Phosphoenolpyruvate <=> Oxaloacetate. Orthophosphate + Oxaloacetate <=> H2O + Phosphoenolpyruvate + CO2 (R00345, EC 4.1.1.31). Catalysed by phosphoenolpyruvate carboxylase: Y11_28121.
4. Oxaloacetate <=> (S)-Malate. Reaction R00342 (Y11_36521), as in step 10 of module M00009.
5. (S)-Malate <=> Fumarate. Reaction R01082 (Y11_22271, Y11_31601, Y11_09961), as in step 9 of module M00009.
6. Fumarate <=> Succinate. Reaction R02164 (Y11_18621, Y11_18611, Y11_18641, Y11_18631, Y11_35991, Y11_35981, Y11_35971, Y11_35961), as in step 8 of module M00009.
7. Succinate <=> Succinyl-CoA. Reaction R00405 (Y11_18571, Y11_18581), as in step 7 of module M00009.
8. Succinyl-CoA <=> 2-Oxoglutarate. Reaction R01197. No gene is listed for this step.
9. 2-Oxoglutarate <=> Isocitrate. Reaction R00267 (Y11_05681), as in step 3 of module M00009.
10. Isocitrate <=> cis-Aconitate. Reaction R01900 (Y11_39361, Y11_10601), as in step 2 of module M00009.
11. cis-Aconitate <=> Citrate. Reaction R01325 (Y11_39361, Y11_10601), as in step 2 of module M00009.
12. Citrate <=> (3S)-Citryl-CoA. Reaction R01322. No gene is listed for this step.
13. (3S)-Citryl-CoA <=> Oxaloacetate + Acetyl-CoA. Reaction R00354. No gene is listed for this step.

Methylaspartate cycle (module M00740, partly present)
1. Oxaloacetate + Acetyl-CoA <=> Citrate. Reaction R00351 (Y11_18651), as in step 1 of module M00009.
2. Citrate <=> cis-Aconitate. Reaction R01325 (Y11_39361, Y11_10601), as in step 2 of module M00009.
3. cis-Aconitate <=> Isocitrate. Reaction R01900 (Y11_39361, Y11_10601), as in step 2 of module M00009.
4. Isocitrate <=> Oxalosuccinate. Reaction R01899 (Y11_05681), as in step 3 of module M00009.
5. Oxalosuccinate <=> 2-Oxoglutarate. Reaction R00268 (Y11_05681), as in step 3 of module M00009.
6. 2-Oxoglutarate <=> L-Glutamate. L-Glutamate + NADP+ + H2O <=> 2-Oxoglutarate + Ammonia + NADPH + H+ (R00248, EC 1.4.1.13, 1.4.1.4). Catalysed by glutamate dehydrogenase (NADP+): Y11_31441; glutamate synthase (NADPH) large chain: Y11_26251; glutamate synthase (NADPH) small chain: Y11_26261.
7. L-Glutamate <=> L-threo-3-Methylaspartate. L-threo-3-Methylaspartate <=> L-Glutamate (R00262, EC 5.4.99.1). Catalysed by methylaspartate mutase sigma subunit: Y11_31551; methylaspartate mutase epsilon subunit: Y11_31531.
8. L-threo-3-Methylaspartate <=> Mesaconate. L-threo-3-Methylaspartate <=> Mesaconate + Ammonia (R03696, EC 4.3.1.2). Catalysed by methylaspartate ammonia-lyase: Y11_31521.
9. Mesaconate <=> 2-Methylfumaryl-CoA. Reaction R10904. No gene is listed for this step.
10. 2-Methylfumaryl-CoA <=> L-erythro-3-Methylmalyl-CoA. Reaction R05076. No gene is listed for this step.
11. L-erythro-3-Methylmalyl-CoA <=> Glyoxylate. Reaction R00934. No gene is listed for this step.
12. Glyoxylate + Acetyl-CoA <=> L-Malyl-CoA. Reaction R00473. No gene is listed for this step.
13. L-Malyl-CoA <=> (S)-Malate. Reaction R10612. No gene is listed for this step.
14. (S)-Malate <=> Oxaloacetate. Reaction R00342 (Y11_36521), as in step 10 of module M00009.

C5 isoprenoid biosynthesis, non-mevalonate pathway (module M00096, partly present)
1. D-Glyceraldehyde 3-phosphate + Pyruvate <=> 1-Deoxy-D-xylulose 5-phosphate. Pyruvate + D-Glyceraldehyde 3-phosphate <=> 1-Deoxy-D-xylulose 5-phosphate + CO2 (R05636, EC 2.2.1.7). Catalysed by 1-deoxy-D-xylulose-5-phosphate synthase: Y11_20731.
2. 1-Deoxy-D-xylulose 5-phosphate <=> 2-C-Methyl-D-erythritol 4-phosphate. 2-C-Methyl-D-erythritol 4-phosphate + NADP+ <=> 1-Deoxy-D-xylulose 5-phosphate + NADPH + H+ (R05688, EC 1.1.1.267). Catalysed by 1-deoxy-D-xylulose-5-phosphate reductoisomerase: Y11_41061.
3. 2-C-Methyl-D-erythritol 4-phosphate <=> 4-(Cytidine 5'-diphospho)-2-C-methyl-D-erythritol. 2-C-Methyl-D-erythritol 4-phosphate + CTP <=> 4-(Cytidine 5'-diphospho)-2-C-methyl-D-erythritol + Diphosphate (R05633, EC 2.7.7.60). Catalysed by 2-C-methyl-D-erythritol 4-phosphate cytidylyltransferase: Y11_22801.
4. 4-(Cytidine 5'-diphospho)-2-C-methyl-D-erythritol <=> 2-Phospho-4-(cytidine 5'-diphospho)-2-C-methyl-D-erythritol. 4-(Cytidine 5'-diphospho)-2-C-methyl-D-erythritol + ATP <=> 2-Phospho-4-(cytidine 5'-diphospho)-2-C-methyl-D-erythritol + ADP (R05634, EC 2.7.1.148). Catalysed by 4-diphosphocytidyl-2-C-methyl-D-erythritol kinase: Y11_12581.
5. 2-Phospho-4-(cytidine 5'-diphospho)-2-C-methyl-D-erythritol <=> 2-C-Methyl-D-erythritol 2,4-cyclodiphosphate. 2-Phospho-4-(cytidine 5'-diphospho)-2-C-methyl-D-erythritol <=> 2-C-Methyl-D-erythritol 2,4-cyclodiphosphate + CMP (R05637, EC 4.6.1.12). Catalysed by 2-C-methyl-D-erythritol 2,4-cyclodiphosphate synthase: Y11_22791.
6. 2-C-Methyl-D-erythritol 2,4-cyclodiphosphate <=> 1-Hydroxy-2-methyl-2-butenyl 4-diphosphate. 2-C-Methyl-D-erythritol 2,4-cyclodiphosphate + 2 Reduced ferredoxin <=> 1-Hydroxy-2-methyl-2-butenyl 4-diphosphate + H2O + 2 Oxidized ferredoxin (R08689, EC 1.17.7.1). Catalysed by (E)-4-hydroxy-3-methylbut-2-enyl-diphosphate synthase: Y11_42911. Alternatively: 1-Hydroxy-2-methyl-2-butenyl 4-diphosphate + H2O + Oxidized flavodoxin <=> 2-C-Methyl-D-erythritol 2,4-cyclodiphosphate + Reduced flavodoxin (R10859, EC 1.17.7.3). Catalysed by (E)-4-hydroxy-3-methylbut-2-enyl-diphosphate synthase: Y11_42911.
7. 1-Hydroxy-2-methyl-2-butenyl 4-diphosphate <=> Isopentenyl diphosphate. 1-Hydroxy-2-methyl-2-butenyl 4-diphosphate + 2 Reduced ferredoxin + 2 H+ <=> Isopentenyl diphosphate + 2 Oxidized ferredoxin + H2O (R05884, EC 1.17.7.4). Catalysed by 4-hydroxy-3-methylbut-2-en-1-yl diphosphate reductase: Y11_38501.
8. Isopentenyl diphosphate <=> Dimethylallyl diphosphate. Reaction R01123. No gene is listed for this step.

Pimeloyl-ACP biosynthesis, BioC-BioH pathway, malonyl-ACP => pimeloyl-ACP (module M00572, partly present)
1. Malonyl-[acyl-carrier protein] <=> Malonyl-[acp] methyl ester. S-Adenosyl-L-methionine + Malonyl-[acyl-carrier protein] <=> S-Adenosyl-L-homocysteine + Malonyl-[acp] methyl ester (R09543, EC 2.1.1.197). Catalysed by malonyl-CoA O-methyltransferase: Y11_18161.
2. Malonyl-[acp] methyl ester <=> 3-Ketoglutaryl-[acp] methyl ester. Malonyl-[acp] methyl ester + Malonyl-[acyl-carrier protein] <=> 3-Ketoglutaryl-[acp] methyl ester + CO2 + Acyl-carrier protein (R10115, EC 2.3.1.179, 2.3.1.41). Catalysed by 3-oxoacyl-[acyl-carrier-protein] synthase I: Y11_01541; 3-oxoacyl-[acyl-carrier-protein] synthase II: Y11_04581, Y11_05301, Y11_22531, Y11_41371.
3. 3-Ketoglutaryl-[acp] methyl ester <=> 3-Hydroxyglutaryl-[acp] methyl ester. 3-Ketoglutaryl-[acp] methyl ester + NADPH + H+ <=> 3-Hydroxyglutaryl-[acp] methyl ester + NADP+ (R10116, EC 1.1.1.100). Catalysed by 3-oxoacyl-[acyl-carrier protein] reductase: Y11_05281, Y11_09181, Y11_22501.
4. 3-Hydroxyglutaryl-[acp] methyl ester <=> Enoylglutaryl-[acp] methyl ester. 3-Hydroxyglutaryl-[acp] methyl ester <=> Enoylglutaryl-[acp] methyl ester + H2O (R10117, EC 4.2.1.59). Catalysed by 3-hydroxyacyl-[acyl-carrier-protein] dehydratase: Y11_41131.
5. Enoylglutaryl-[acp] methyl ester <=> Glutaryl-[acp] methyl ester. Reaction R10118. No gene is listed for this step.
6. Glutaryl-[acp] methyl ester <=> 3-Ketopimeloyl-[acp] methyl ester. Glutaryl-[acp] methyl ester + Malonyl-[acyl-carrier protein] <=> 3-Ketopimeloyl-[acp] methyl ester + CO2 + Acyl-carrier protein (R10119, EC 2.3.1.179, 2.3.1.41). Catalysed by 3-oxoacyl-[acyl-carrier-protein] synthase I: Y11_01541; 3-oxoacyl-[acyl-carrier-protein] synthase II: Y11_04581, Y11_05301, Y11_22531, Y11_41371.
7. 3-Ketopimeloyl-[acp] methyl ester <=> 3-Hydroxypimeloyl-[acp] methyl ester. 3-Ketopimeloyl-[acp] methyl ester + NADPH + H+ <=> 3-Hydroxypimeloyl-[acp] methyl ester + NADP+ (R10120, EC 1.1.1.100). Catalysed by 3-oxoacyl-[acyl-carrier protein] reductase: Y11_05281, Y11_09181, Y11_22501.
8. 3-Hydroxypimeloyl-[acp] methyl ester <=> Enoylpimeloyl-[acp] methyl ester. 3-Hydroxypimeloyl-[acp] methyl ester <=> Enoylpimeloyl-[acp] methyl ester + H2O (R10121, EC 4.2.1.59). Catalysed by 3-hydroxyacyl-[acyl-carrier-protein] dehydratase: Y11_41131.
9. Enoylpimeloyl-[acp] methyl ester <=> Pimeloyl-[acyl-carrier protein] methyl ester. Reaction R10122. No gene is listed for this step.
10. Pimeloyl-[acyl-carrier protein] methyl ester <=> Pimeloyl-[acyl-carrier protein]. Pimeloyl-[acyl-carrier protein] methyl ester + H2O <=> Pimeloyl-[acyl-carrier protein] + Methanol (R09725, EC 3.1.1.85). Catalysed by pimeloyl-[acyl-carrier protein] methyl ester esterase: Y11_32021.

Cobalamin biosynthesis, aerobic, uroporphyrinogen III => precorrin 2 => cobyrinate a,c-diamide (module M00925, partly present)
1. Uroporphyrinogen III <=> Precorrin 2. Reaction R03194 (siroheme, Y11_16351, Y11_31571, Y11_33841), as in step 6 of module M00846.
2. Precorrin 2 <=> Precorrin 3A. S-Adenosyl-L-methionine + Precorrin 2 <=> S-Adenosyl-L-homocysteine + Precorrin 3A + H+ (R03948, EC 2.1.1.130). Catalysed by precorrin-2/cobalt-factor-2 C20-methyltransferase: Y11_16001.
3. Precorrin 3A <=> Precorrin 3B. Reaction R05217. No gene is listed for this step.
4. Precorrin 3B <=> Precorrin 4. S-Adenosyl-L-methionine + Precorrin 3B <=> S-Adenosyl-L-homocysteine + Precorrin 4 (R05180, EC 2.1.1.131). Catalysed by precorrin-3B C17-methyltransferase / cobalt-factor III methyltransferase: Y11_16031.
5. Precorrin 4 <=> Precorrin 5. S-Adenosyl-L-methionine + Precorrin 4 <=> S-Adenosyl-L-homocysteine + Precorrin 5 (R05181, EC 2.1.1.133). Catalysed by precorrin-4/cobalt-precorrin-4 C11-methyltransferase: Y11_16051.
6. Precorrin 5 <=> Precorrin 6X. Reaction R05219. No gene is listed for this step.
7. Precorrin 6X <=> Precorrin 6Y. Precorrin 6Y + NADP+ <=> Precorrin 6X + NADPH + H+ (R05150, EC 1.3.1.54). Catalysed by precorrin-6A/cobalt-precorrin-6A reductase: Y11_16021.
8. Precorrin 6Y <=> Precorrin 8X. Reaction R05149. No gene is listed for this step.
9. Precorrin 8X <=> Hydrogenobyrinate (R05177, EC 5.4.99.61). Catalysed by precorrin-8X/cobalt-precorrin-8 methylmutase: Y11_16091.
10. Hydrogenobyrinate <=> Hydrogenobyrinate a,c diamide. Hydrogenobyrinate + 2 L-Glutamine + 2 ATP + 2 H2O <=> Hydrogenobyrinate a,c diamide + 2 Orthophosphate + 2 L-Glutamate + 2 ADP (R05224, EC 6.3.5.9). Catalysed by cobyrinic acid a,c-diamide synthase: Y11_16111.
11. Hydrogenobyrinate a,c diamide <=> Cob(II)yrinate a,c diamide. Reaction R05227. No gene is listed for this step.

Pyrimidine degradation, uracil => 3-hydroxypropanoate (module M00939, partly present)
1. Uracil <=> (Z)-3-Ureidoacrylate peracid. Uracil + Reduced FMN + Oxygen <=> (Z)-3-Ureidoacrylate peracid + FMN (R09936, EC 1.14.99.46). Catalysed by flavin reductase: Y11_13741.
2. (Z)-3-Ureidoacrylate peracid <=> (Z)-3-Peroxyaminoacrylate. (Z)-3-Ureidoacrylate peracid + H2O <=> (Z)-3-Peroxyaminoacrylate + Carbamate (R09947, EC 3.5.1.110). Catalysed by ureidoacrylate peracid hydrolase: Y11_13691.
3. (Z)-3-Peroxyaminoacrylate <=> Aminoacrylate (R09982). Catalysed by aminoacrylate peracid reductase: Y11_13701.
4. Aminoacrylate <=> 3-Oxopropanoate. Aminoacrylate + H2O <=> 3-Oxopropanoate + Ammonia (R09983, EC 3.5.1.-). Catalysed by aminoacrylate hydrolase: Y11_13711.
5. 3-Oxopropanoate <=> 3-Hydroxypropanoate. 3-Hydroxypropanoate + NADP+ <=> 3-Oxopropanoate + NADPH + H+ (R09289, EC 1.1.1.-). Catalysed by 3-hydroxypropanoate dehydrogenase: Y11_13731; 3-hydroxy acid dehydrogenase / malonic semialdehyde reductase: Y11_09781.

Methylcitrate cycle (module M00982, partly present)
1. Oxaloacetate + Propanoyl-CoA <=> 2-Methylcitrate. Reaction R00931. No gene is listed for this step.
2. 2-Methylcitrate <=> 2-Methyl-trans-aconitate. Reaction R11263. No gene is listed for this step.
3. 2-Methyl-trans-aconitate <=> (Z)-But-2-ene-1,2,3-tricarboxylate. Reaction R11264. No gene is listed for this step.
4. (Z)-But-2-ene-1,2,3-tricarboxylate <=> (2S,3R)-3-Hydroxybutane-1,2,3-tricarboxylate. (2S,3R)-3-Hydroxybutane-1,2,3-tricarboxylate <=> (Z)-But-2-ene-1,2,3-tricarboxylate + H2O (R04425, EC 4.2.1.99). Catalysed by aconitate hydratase 2 / 2-methylisocitrate dehydratase: Y11_39361; aconitate hydratase A / 2-methylisocitrate dehydratase: Y11_10601.
5. (2S,3R)-3-Hydroxybutane-1,2,3-tricarboxylate <=> Succinate. (2S,3R)-3-Hydroxybutane-1,2,3-tricarboxylate <=> Pyruvate + Succinate (R00409, EC 4.1.3.30). Catalysed by isocitrate/methylisocitrate lyase: Y11_27841.
6. Succinate <=> Fumarate. Reaction R02164 (Y11_18621, Y11_18611, Y11_18641, Y11_18631, Y11_35991, Y11_35981, Y11_35971, Y11_35961), as in step 8 of module M00009.
7. Fumarate <=> (S)-Malate. Reaction R01082 (Y11_22271, Y11_31601, Y11_09961), as in step 9 of module M00009.
8. (S)-Malate <=> Oxaloacetate. Reaction R00342 (Y11_36521), as in step 10 of module M00009.

Cysteine biosynthesis, methionine => cysteine (module M00609, partly present)
1. L-Methionine <=> S-Adenosyl-L-methionine. Reaction R00177 (Y11_23221), as in step 1 of module M00034.
2. S-Adenosyl-L-methionine <=> S-Adenosyl-L-homocysteine. Reaction R10404. No gene is listed for this step.
3. S-Adenosyl-L-homocysteine <=> S-Ribosyl-L-homocysteine. S-Adenosyl-L-homocysteine + H2O <=> S-Ribosyl-L-homocysteine + Adenine (R00194, EC 3.2.2.9). Catalysed by adenosylhomocysteine nucleosidase: 5'-methylthioadenosine.
4. S-Ribosyl-L-homocysteine <=> L-Homocysteine. S-Ribosyl-L-homocysteine <=> (S)-4,5-Dihydroxypentane-2,3-dione + L-Homocysteine (R01291, EC 4.4.1.21). Catalysed by S-ribosylhomocysteine lyase: S-ribosylhomocysteine (Y11_22111).
5. L-Homocysteine <=> L-Cystathionine. Reaction R10305. No gene is listed for this step.
6. L-Cystathionine <=> L-Cysteine. Reaction R01001 (Y11_03501), as in step 2 of module M00338.

Arginine succinyltransferase pathway, arginine => glutamate (module M00879, partly present)
1. L-Arginine <=> N2-Succinyl-L-arginine. Succinyl-CoA + L-Arginine <=> CoA + N2-Succinyl-L-arginine (R00832, EC 2.3.1.109). Catalysed by arginine N-succinyltransferase: Y11_12261.
2. N2-Succinyl-L-arginine <=> N2-Succinyl-L-ornithine. Reaction R04189. No gene is listed for this step.
3. N2-Succinyl-L-ornithine <=> N-Succinyl-L-glutamate 5-semialdehyde. N2-Succinyl-L-ornithine + 2-Oxoglutarate <=> N-Succinyl-L-glutamate 5-semialdehyde + L-Glutamate (R04217, EC 2.6.1.81). Catalysed by succinylornithine aminotransferase: Y11_12271.
4. N-Succinyl-L-glutamate 5-semialdehyde <=> N-Succinyl-L-glutamate. N-Succinyl-L-glutamate 5-semialdehyde + NAD+ + H2O <=> N-Succinyl-L-glutamate + NADH + H+ (R05049, EC 1.2.1.71). Catalysed by succinylglutamic semialdehyde dehydrogenase: Y11_12251.
5. N-Succinyl-L-glutamate <=> L-Glutamate. N-Succinyl-L-glutamate + H2O <=> L-Glutamate + Succinate (R00411, EC 3.5.1.96). Catalysed by succinylglutamate desuccinylase: Y11_12221.

Adenine ribonucleotide degradation, AMP => Urate (module M00958, partly present)
1. AMP <=> IMP. Reaction R00181. No gene is listed for this step.
2. IMP <=> Inosine. IMP + H2O <=> Inosine + Orthophosphate (R01126, EC 3.1.3.5, 3.1.3.-). Catalysed by 5'-nucleotidase: Y11_19031; 5'/3'-nucleotidase: Y11_22771; 5'-nucleotidase / UDP-sugar diphosphatase: UDP-sugar (Y11_19841); GMP/IMP 5'-nucleotidase: Y11_32221.
3. From the substrate of step 1: AMP <=> Adenosine. AMP + H2O <=> Adenosine + Orthophosphate (R00183, EC 3.1.3.5). Catalysed by 5'-nucleotidase: Y11_19031; 5'/3'-nucleotidase: Y11_22771; 5'-nucleotidase / UDP-sugar diphosphatase: UDP-sugar.
4. Adenosine <=> Inosine. Adenosine + H2O <=> Inosine + Ammonia (R01560, EC 3.5.4.4). Catalysed by adenosine deaminase: Y11_10031; purine-nucleoside/S-methyl-5'-thioadenosine phosphorylase / adenosine deaminase: Y11_21931.
5. Inosine <=> Hypoxanthine. Inosine + Orthophosphate <=> Hypoxanthine + alpha-D-Ribose 1-phosphate (R01863, EC 2.4.2.1). Catalysed by purine-nucleoside phosphorylase: Y11_38081; purine-nucleoside/S-methyl-5'-thioadenosine phosphorylase / adenosine deaminase: Y11_21931; purine/pyrimidine-nucleoside phosphorylase: Y11_21081.
6. Hypoxanthine <=> Xanthine. Reaction R01768 or R01769. No gene is listed for this step.
7. Xanthine <=> Urate. Reaction R02103 or R02107. No gene is listed for this step.

GABA (gamma-Aminobutyrate) shunt (module M00027, partly present)
1. L-Glutamate <=> 4-Aminobutanoate. L-Glutamate <=> 4-Aminobutanoate + CO2 (R00261, EC 4.1.1.15). Catalysed by glutamate decarboxylase: Y11_25651, Y11_25661.
2. 4-Aminobutanoate <=> Succinate semialdehyde. Reaction R01648 or R10178. No gene is listed for this step.
3. Succinate semialdehyde <=> Succinate. Succinate semialdehyde + NAD+ + H2O <=> Succinate + NADH + H+ (R00713, EC 1.2.1.16). Catalysed by succinate-semialdehyde dehydrogenase / glutarate-semialdehyde dehydrogenase: Y11_26891. Alternatively: Succinate semialdehyde + NADP+ + H2O <=> Succinate + NADPH + H+ (R00714, EC 1.2.1.16, 1.2.1.79). Catalysed by succinate-semialdehyde dehydrogenase / glutarate-semialdehyde dehydrogenase: Y11_26891.

Isoleucine biosynthesis, pyruvate => 2-oxobutanoate (module M00535, partly present)
1. Pyruvate <=> (R)-2-Methylmalate. Reaction R07399. No gene is listed for this step.
2. (R)-2-Methylmalate <=> 2-Methylmaleate. (R)-2-Methylmalate <=> 2-Methylmaleate + H2O (R03896, EC 4.2.1.35). Catalysed by 3-isopropylmalate/(R)-2-methylmalate dehydratase large subunit: Y11_38841; 3-isopropylmalate/(R)-2-methylmalate dehydratase small subunit: Y11_38831.
3. 2-Methylmaleate <=> D-erythro-3-Methylmalate. 2-Methylmaleate + H2O <=> D-erythro-3-Methylmalate (R03898, EC 4.2.1.35). Catalysed by 3-isopropylmalate/(R)-2-methylmalate dehydratase large subunit: Y11_38841; 3-isopropylmalate/(R)-2-methylmalate dehydratase small subunit: Y11_38831.
4. D-erythro-3-Methylmalate <=> 2-Oxobutanoate. 2-Oxobutanoate + CO2 + NADH + H+ <=> D-erythro-3-Methylmalate + NAD+ (R00994, EC 1.1.1.85). Catalysed by 3-isopropylmalate dehydrogenase: Y11_38851.

C10-C20 isoprenoid biosynthesis, bacteria (module M00364, partly present)
1. Dimethylallyl diphosphate + Isopentenyl diphosphate <=> Geranyl diphosphate. Dimethylallyl diphosphate + Isopentenyl diphosphate <=> Diphosphate + Geranyl diphosphate (R01658, EC 2.5.1.1). Catalysed by farnesyl diphosphate synthase: octaprenyl-diphosphate synthase (Y11_20721).
2. Geranyl diphosphate + Isopentenyl diphosphate <=> trans,trans-Farnesyl diphosphate. Geranyl diphosphate + Isopentenyl diphosphate <=> Diphosphate + trans,trans-Farnesyl diphosphate (R02003, EC 2.5.1.10). Catalysed by farnesyl diphosphate synthase: octaprenyl-diphosphate synthase.
3. trans,trans-Farnesyl diphosphate + Isopentenyl diphosphate <=> Geranylgeranyl diphosphate. Reaction R02061. No gene is listed for this step.

Acylglycerol degradation (module M00098, partly present)
1. Triacylglycerol <=> 1,2-Diacyl-sn-glycerol. Triacylglycerol + H2O <=> 1,2-Diacyl-sn-glycerol + Fatty acid (R02250, EC 3.1.1.3). Catalysed by triacylglycerol lipase: Y11_12691.
2. 1,2-Diacyl-sn-glycerol <=> 1-Acylglycerol. 1,2-Diacyl-sn-glycerol + H2O <=> 1-Acylglycerol + Fatty acid (R02687, EC 3.1.1.3). Catalysed by triacylglycerol lipase: Y11_12691.
3. 1-Acylglycerol <=> Glycerol. Reaction R01351. No gene is listed for this step.

Guanine ribonucleotide degradation, GMP => Urate (module M00959, partly present)
1. GMP <=> Guanosine. GMP + H2O <=> Guanosine + Orthophosphate (R01227, EC 3.1.3.5, 3.1.3.-). Catalysed by 5'-nucleotidase: Y11_19031; 5'/3'-nucleotidase: Y11_22771; 5'-nucleotidase / UDP-sugar diphosphatase: UDP-sugar; GMP/IMP 5'-nucleotidase: Y11_32221.
2. Guanosine <=> Guanine. Guanosine + Orthophosphate <=> Guanine + alpha-D-Ribose 1-phosphate (R02147, EC 2.4.2.1). Catalysed by purine-nucleoside phosphorylase: Y11_38081; purine-nucleoside/S-methyl-5'-thioadenosine phosphorylase / adenosine deaminase: Y11_21931; purine/pyrimidine-nucleoside phosphorylase: Y11_21081.
3. Guanine <=> Xanthine. Reaction R01676. No gene is listed for this step.
4. Xanthine <=> Urate. Reaction R02103 or R02107. No gene is listed for this step.

GDP-DDmanHep biosynthesis, sedoheptulose-7P => GDP-DDmanHep (module M01028, partly present)
1. Sedoheptulose 7-phosphate <=> D-glycero-alpha-D-manno-Heptose 7-phosphate (R09769, EC 5.3.1.28). Catalysed by D-sedoheptulose 7-phosphate isomerase: Y11_21491.
2. D-glycero-alpha-D-manno-Heptose 7-phosphate <=> D-glycero-alpha-D-manno-Heptose 1,7-bisphosphate. Reaction R09770. No gene is listed for this step.
3. D-glycero-alpha-D-manno-Heptose 1,7-bisphosphate <=> D-glycero-alpha-D-manno-Heptose 1-phosphate. D-glycero-alpha-D-manno-Heptose 1,7-bisphosphate + H2O <=> D-glycero-alpha-D-manno-Heptose 1-phosphate + Orthophosphate (R09771, EC 3.1.3.83). Catalysed by D-glycero-D-manno-heptose 1,7-bisphosphate phosphatase: Y11_41351.
4. D-glycero-alpha-D-manno-Heptose 1-phosphate <=> GDP-D-glycero-alpha-D-manno-heptose. Reaction R09772. No gene is listed for this step.

Further reactions
- 3-Hydroxypropionyl-CoA <=> Propenoyl-CoA. 3-Hydroxypropionyl-CoA <=> Propenoyl-CoA + H2O (R03045, EC 4.2.1.17). Catalysed by 3-hydroxyacyl-CoA dehydrogenase / enoyl-CoA hydratase / 3-hydroxybutyryl-CoA epimerase: enoyl-CoA hydratase; 3-hydroxyacyl-CoA dehydrogenase / enoyl-CoA hydratase / 3-hydroxybutyryl-CoA epimerase / enoyl-CoA isomerase: enoyl-CoA hydratase.
